# Cardiolipin Biosynthesis CL(a-13:0/15:0/16:0/21:0) (SMP0311140)

Organism: Mus musculus
Category: Metabolite Pathway / Metabolic

## Summary
Cardiolipin (CL) is an important component of the inner mitochondrial membrane where it constitutes about 20% of the total lipid composition. It is essential for the optimal function of numerous enzymes that are involved in mitochondrial energy metabolism (Wikipedia). Cardiolipin biosynthesis occurs mainly in the mitochondria, but there also exists an alternative synthesis route for CDP-diacylglycerol that takes place in the endoplasmic reticulum. This second route may supplement this pathway. All membrane-localized enzymes are coloured dark green in the image. First, dihydroxyacetone phosphate (or glycerone phosphate) from glycolysis is used by the cytosolic enzyme glycerol-3-phosphate dehydrogenase [NAD(+)] to synthesize sn-glycerol 3-phosphate. Second, the mitochondrial outer membrane enzyme glycerol-3-phosphate acyltransferase esterifies an acyl-group to the sn-1 position of sn-glycerol 3-phosphate to form 1-acyl-sn-glycerol 3-phosphate (lysophosphatidic acid or LPA). Third, the enzyme 1-acyl-sn-glycerol-3-phosphate acyltransferase converts LPA into phosphatidic acid (PA or 1,2-diacyl-sn-glycerol 3-phosphate) by esterifying an acyl-group to the sn-2 position of the glycerol backbone. PA is then transferred to the inner mitochondrial membrane to continue cardiolipin synthesis. Fourth, magnesium-dependent phosphatidate cytidylyltransferase catalyzes the conversion of PA into CDP-diacylglycerol. Fifth, CDP-diacylglycerol--glycerol-3-phosphate 3-phosphatidyltransferase synthesizes phosphatidylglycerophosphate (PGP). Sixth, phosphatidylglycerophosphatase and protein-tyrosine phosphatase dephosphorylates PGP to form phosphatidylglycerol (PG). Last, cardiolipin synthase catalyzes the synthesis of cardiolipin by transferring a phosphatidyl group from a second CDP-diacylglycerol to PG. It requires a divalent metal cation cofactor.

## Proteins
Glycerol-3-phosphate dehydrogenase [NAD(+)], cytoplasmic (Gpd1, P13707); Glycerol-3-phosphate dehydrogenase [NAD(+)], cytoplasmic (Gpd1, Q5DTS5); 1-Acyl-sn-glycerol-3-phosphate acyltransferase epsilon (Agpat5, Q9D1E8); 1-acyl-sn-glycerol-3-phosphate acyltransferase epsilon (Agpat5, Q8CGN6); Phosphatidate cytidylyltransferase 2 (Cds2, Q99L43); Phosphatidate cytidylyltransferase 2 (Cds2, Q6NSU1); CDP-diacylglycerol--glycerol-3-phosphate 3-phosphatidyltransferase, mitochondrial (Pgs1, Q8BHF7); CDP-diacylglycerol--glycerol-3-phosphate 3-phosphatidyltransferase, mitochondrial (Pgs1, Q8R4R7); Phosphatidylglycerophosphatase and protein-tyrosine phosphatase 1 (Ptpmt1, Q66GT5); Phosphatidylglycerophosphatase and protein-tyrosine phosphatase 1 (Ptpmt1, Q9D622); Glycerol-3-phosphate acyltransferase; Cardiolipin synthase

## Genes in the diagram
Gpam, Crls1

## Metabolites
Anteisotridecanoyl-CoA; Coenzyme A; Cytidine monophosphate; Cytidine triphosphate; Dihydroxyacetone phosphate; Glycerol 3-phosphate; Hydrogen Ion; LysoPA(a-13:0/0:0); NAD; NADH; Pentadecanoyl-CoA; PG(16:0/16:0); Phosphate; Pyrophosphate; Water

## Reactions among these elements
1. Dihydroxyacetone phosphate + NADH => Glycerol 3-phosphate + NAD; catalysed by Glycerol-3-phosphate dehydrogenase [NAD(+)], cytoplasmic (Gpd1)
2. Anteisotridecanoyl-CoA + Glycerol 3-phosphate => Coenzyme A + LysoPA(a-13:0/0:0); catalysed by Glycerol-3-phosphate acyltransferase

## References
PMID 3027100, PMID 3755721, PMID 3015943, PMID 1721057, PMID 16682971, PMID 16141072